1196169.3 (emmamglass/PATHGENN): Exchange and demand reactions
Organism: Listeria monocytogenes serotype 1/2a str. 10-0933
43 reactions.

Boundary reactions, extracellular, both ways: Fe2+; L-Valine; Na+; L-Glutamate; Phosphate; HYXN; Cl-; Ca2+; L-Cysteine; BIOT; L-Methionine; L-Arginine; L-Proline; Thyminose; Mg; L-Leucine; L-Isoleucine; Mn2+; Co2+; PAN; L-Histidine; K+; L-Lysine; Nicotinamide; L-Tryptophan; Riboflavin; L-Tyrosine; Folate; Pyridoxol; L-Alanine; L-Asparagine; L-Aspartate; L-Glutamine; Glycine; L-Phenylalanine; L-Serine; L-Threonine; D-Glucose.
Boundary reactions, cytosol, both ways: O2; Sulfite; H2O2; N2.
Boundary reactions, cytosol, leaves the system: Biomass.